One subsystem of AGORA2 Staphylococcus aureus subsp aureus 21305, a genome-scale metabolic model of Staphylococcus aureus subsp aureus 21305, version 2.01: 3 reactions and 4 genes.

1. 4-Hydroxy-L-threonine synthase, EC 4.2.3.1
   H2O + O-Phospho-4-hydroxy-L-threonine → 4-Hydroxy-L-threonine + phosphate  (cytosol)
   Genes: SA21305_RS16605
   MetaNetX MNXR239

2. Erythronate 4-phosphate (4per) dehydrogenase, EC 1.1.1.290
   4-Phospho-D-erythronate + NAD+ ⇌ H+ + NADH + 2-Oxo-3-hydroxy-4-phosphobutanoate  (cytosol)
   Genes: 904759.3.1354_4.peg
   MetaNetX MNXR4160

3. Pyridoxine biosynthesis glutamine amidotransferase, EC 2.4.2.-
   Glyceraldehyde 3-phosphate + L-glutamine + D-ribulose 5-phosphate(2-) → L-glutamate + 3 H2O + H+ + phosphate + Pyridoxal 5-phosphate  (cytosol)
   Genes: SA21305_RS12325 or SA21305_RS12330
   MetaNetX MNXR79873

Genes: SA21305_RS16605, 904759.3.1354_4.peg, SA21305_RS12325, SA21305_RS12330

Subsystem: Vitamin B6 metabolism